28189.7 (emmamglass/PATHGENN): Starch and sucrose metabolism
Organism: Capnocytophaga cynodegmi
7 reactions and 12 genes.
The model file names no subsystems; reactions are grouped by the subsystem or pathway that their identifiers have in BiGG, VMH, KEGG or MetaCyc, so a group may be only a fragment of its pathway.
Identifiers like nao:Y958_17260 are KEGG genes, often of other species, which seem to stand in for this genome's matching genes.

1. D-Glucoside glucohydrolase, EC 3.2.1.21
   D-Glucoside + H2O <-> ROH + D-Glucose  (cytosol)
   Genes: nao:Y958_17260 or salh:HMF8227_00894 or ccyn:CGC48_06530 or ccyn:CGC48_04600 or bis:DXK01_002960

2. Cellobiose Glucohydrolase, EC 3.2.1.21
   CELB + H2O <-> 2 beta-D-Glucose  (cytosol)
   Genes: nao:Y958_17260 or salh:HMF8227_00894 or ccyn:CGC48_06530 or ccyn:CGC48_04600 or bis:DXK01_002960

3. beta-D-Glucose 1-phosphate 1,6-phosphomutase, EC 5.4.2.6
   beta-D-Glucose 1-phosphate <-> beta-D-Glucose 6-phosphate  (cytosol)
   Genes: fbr:FBFL15_1905 or ccyn:CGC48_06305

4. Maltose:phosphate 1-beta-D-glucosyltransferase, EC 2.4.1.8
   beta-D-Glucose 1-phosphate + ALPHA-D-GLUCOSE -> Maltose + Phosphate  (cytosol)
   Genes: ccyn:CGC48_06320

5. Hexokinase, EC 2.7.1.1, 2.7.1.4
   FRUCTOSE + ATP <-> ADP + H+ + 6-O-phosphonato-beta-D-fructofuranose  (cytosol)
   Genes: ccyn:CGC48_03545 or ccyn:CGC48_02720

6. UDP glucuronic epimerase, EC 5.1.3.6
   UDPglucuronate <-> UDPgalacturonate  (cytosol)
   Genes: deo:CAY53_10930

7. 1,4-alpha-D-Glucan:orthophosphate alpha-D-glucosyltransferase, EC 2.4.1.1
   Amylose + Glucose-1-phosphate <-> Phosphate + Starch  (cytosol)
   Genes: ccm:Ccan_04060